One subsystem of AGORA2 Prevotella nigrescens ATCC 33563, a genome-scale metabolic model of Prevotella nigrescens ATCC 33563, version 2.01: 4 reactions and 3 genes.
Reactions are grouped by the subsystem they have in other AGORA2 strains.

1. Dimethylallyltranstransferase, EC 2.5.1.1
   Dimethylallyl diphosphate + Isopentenyl diphosphate -> Geranyl diphosphate + Diphosphate  (cytoplasm)
   Genes: (g.28899.CDS.27 or g.28899.CDS.1297) and unknown gene and (g.28899.CDS.27 or g.28899.CDS.1297) and (g.28899.CDS.27 or g.28899.CDS.1297)

2. Geranyltranstransferase, EC 2.5.1.10
   Geranyl diphosphate + Isopentenyl diphosphate -> Farnesyl diphosphate + Diphosphate  (cytoplasm)
   Genes: (unknown gene and (g.28899.CDS.1297 or g.28899.CDS.27) and (g.28899.CDS.1297 or g.28899.CDS.27) and (g.28899.CDS.27 or g.28899.CDS.1297)) or g.28899.CDS.27 or g.28899.CDS.1297

3. Farnesyltranstransferase, EC 2.5.1.29
   Farnesyl diphosphate + Isopentenyl diphosphate -> 2-trans,6-trans,10-trans-geranylgeranyl diphosphate(3-) + Diphosphate  (cytoplasm)
   Genes: g.28899.CDS.1297 or g.28899.CDS.27

4. Farnesyltranstransferase (Trans, Trans, Cis-Geranylgeranyl Diphosphate-Generating), EC 2.5.1.-
   Farnesyl diphosphate + Isopentenyl diphosphate -> Diphosphate + trans,trans,cis-Geranylgeranyl diphosphate  (cytoplasm)
   Genes: g.28899.CDS.1595

Genes: g.28899.CDS.27, g.28899.CDS.1297, g.28899.CDS.1595

Subsystem: Cholesterol metabolism